One subsystem of Arnold2014_fum2_Cold_Loopless_100220 (HAHerrmann/FluxSamplingCol0Fum2), a genome-scale metabolic model of Arabidopsis thaliana: 3 reactions and 10 genes.

- Glyceraldehyde 3-phosphate -> Dihydroxyacetone phosphate in the cytosol. TP isomerase (EC 5.3.1.1), encoded by 2*(TPI or TIM). Closed in the default model.
- Dihydroxyacetone phosphate + Glyceraldehyde 3-phosphate <-> Fructose 1,6-bisphosphate in the cytosol. FBP aldolase (EC 4.1.2.13), encoded by 4*(FBA7 or FBA5 or FBA8 or FBA6 or FBA4).
- Fructose 1,6-bisphosphate + H2O, water -> Orthophosphate + Fructose 6-phosphate in the cytosol. FBPase_c (EC 3.1.3.11), encoded by 4*(FBP). Closed in the default model.

Genes: 2*, TPI, TIM, 4*, FBA7, FBA5, FBA8, FBA6, FBA4, FBP

Subsystem: sucrose synthesis, gluconeogenesis, glycolysis